A KEGG organism pathway
Organism: Novosphingobium ginsenosidimutans (Prokaryotes > Bacteria > Alphaproteobacteria > Novosphingobium) (part 6 of 8)
The steps and any description are KEGG's general ones. This genome's genes are matched to them by orthology.

## Further reactions
- GTP <=> Guanosine 3'-diphosphate 5'-triphosphate. ATP + GTP <=> AMP + Guanosine 3'-diphosphate 5'-triphosphate (R00429, EC 2.7.6.5). Catalysed by GTP diphosphokinase / guanosine-3',5'-bis(diphosphate) 3'-diphosphatase: FRF71_05505.
- Guanosine 3'-diphosphate 5'-triphosphate <=> Guanosine 3',5'-bis(diphosphate). Guanosine 3'-diphosphate 5'-triphosphate + H2O <=> Guanosine 3',5'-bis(diphosphate) + Orthophosphate (R03409, EC 3.6.1.11, 3.6.1.40). Catalysed by exopolyphosphatase / guanosine-5'-triphosphate,3'-diphosphate pyrophosphatase: FRF71_03045, FRF71_04215.
- Guanosine 3',5'-bis(diphosphate) <=> GDP. Guanosine 3',5'-bis(diphosphate) + H2O <=> GDP + Diphosphate (R00336, EC 3.1.7.2). Catalysed by GTP diphosphokinase / guanosine-3',5'-bis(diphosphate) 3'-diphosphatase: FRF71_05505.
- GDP <=> GTP. GTP + Pyruvate <=> GDP + Phosphoenolpyruvate (R00430, EC 2.7.1.40). Catalysed by pyruvate kinase: pyk.
- Xanthosine 5'-phosphate <=> Xanthosine. Xanthosine 5'-phosphate + H2O <=> Xanthosine + Orthophosphate (R02719, EC 3.1.3.5). Catalysed by 5'-nucleotidase: FRF71_07430; 5'/3'-nucleotidase: surE.
- dGTP <=> dGMP. dGTP + H2O <=> dGMP + Diphosphate (R01855, EC 3.6.1.-). Catalysed by XTP/dITP diphosphohydrolase: rdgB (FRF71_13695).
- dGTP <=> Deoxyguanosine. dGTP + H2O <=> Deoxyguanosine + Triphosphate (R01856, EC 3.1.5.1). Catalysed by dGTPase: FRF71_14660.
- Deoxyguanosine <=> dGMP. dGMP + H2O <=> Deoxyguanosine + Orthophosphate (R01968, EC 3.1.3.5). Catalysed by 5'-nucleotidase: FRF71_07430; 5'/3'-nucleotidase: surE.
- Dihydrofolate <=> Folate. Dihydrofolate + NAD+ <=> Folate + NADH + H+ (R02235, EC 1.5.1.3). Catalysed by dihydrofolate reductase: FRF71_06730.
- Folate <=> Tetrahydrofolate. Tetrahydrofolate + 2 NAD+ <=> Folate + 2 NADH + 2 H+ (R00937, EC 1.5.1.3). Catalysed by dihydrofolate reductase: FRF71_06730.
- Tetrahydrofolate <=> 10-Formyltetrahydrofolate. 10-Formyltetrahydrofolate + H2O <=> Formate + Tetrahydrofolate (R00944, EC 3.5.1.10). Catalysed by formyltetrahydrofolate deformylase: purU (FRF71_03090).
- Folinic acid <=> 5,10-Methenyltetrahydrofolate. ATP + Folinic acid + H+ <=> ADP + Orthophosphate + 5,10-Methenyltetrahydrofolate (R02301, EC 6.3.3.2). Catalysed by 5-formyltetrahydrofolate cyclo-ligase: FRF71_12545.
- Tetrahydrofolate <=> 10-Formyltetrahydrofolate. L-Methionyl-tRNA + 10-Formyltetrahydrofolate <=> Tetrahydrofolate + N-Formylmethionyl-tRNA (R03940, EC 2.1.2.9). Catalysed by methionyl-tRNA formyltransferase: FRF71_14865.
- Tetrahydrofolate <=> 5,10-Methenyltetrahydrofolate. 5'-Phosphoribosylglycinamide + 5,10-Methenyltetrahydrofolate + H2O <=> 5'-Phosphoribosyl-N-formylglycinamide + Tetrahydrofolate (R04326, EC 2.1.2.2). Catalysed by phosphoribosylglycinamide formyltransferase 1: FRF71_00705.
- Folate <=> Tetrahydrofolate. Tetrahydrofolate + 2 NADP+ <=> Folate + 2 NADPH + 2 H+ (R00940, EC 1.5.1.3). Catalysed by dihydrofolate reductase: FRF71_06730.
- Dihydrofolate <=> Folate. Dihydrofolate + NADP+ <=> Folate + NADPH + H+ (R02236, EC 1.5.1.3). Catalysed by dihydrofolate reductase: FRF71_06730.
- Thiosulfate <=> Sulfite. Thiosulfate + Cyanide ion <=> Sulfite + Thiocyanate (R01931, EC 2.8.1.1). Catalysed by thiosulfate/3-mercaptopyruvate sulfurtransferase: sseA.
- AMP <=> Adenine. AMP + H2O <=> Adenine + D-Ribose 5-phosphate (R00182, EC 3.2.2.4). Catalysed by AMP nucleosidase: FRF71_10420.
- Adenosine <=> Adenine. Adenosine + Orthophosphate <=> Adenine + alpha-D-Ribose 1-phosphate (R01561, EC 2.4.2.1). Catalysed by purine-nucleoside/S-methyl-5'-thioadenosine phosphorylase / adenosine deaminase: pgeF.
- ATP <=> AMP. ATP + H2O <=> AMP + Diphosphate (R00087, EC 3.6.1.9). Catalysed by nucleoside triphosphate diphosphatase: mazG.
- dATP <=> dADP. dATP + Pyruvate <=> dADP + Phosphoenolpyruvate (R01138, EC 2.7.1.40). Catalysed by pyruvate kinase: pyk.
- dADP <=> dAMP. ATP + dAMP <=> ADP + dADP (R01547, EC 2.7.4.3). Catalysed by adenylate kinase: FRF71_15115.
- dAMP <=> Deoxyadenosine. dAMP + H2O <=> Deoxyadenosine + Orthophosphate (R02088, EC 3.1.3.5). Catalysed by 5'-nucleotidase: FRF71_07430; 5'/3'-nucleotidase: surE.
- Methanethiol <=> Dimethyl sulfide. S-Adenosyl-L-methionine + Methanethiol <=> S-Adenosyl-L-homocysteine + Dimethyl sulfide (R11546, EC 2.1.1.334). Catalysed by methanethiol S-methyltransferase: FRF71_00710.
- L-Methionine <=> Methanethiol. L-Methionine + H2O <=> Methanethiol + Ammonia + 2-Oxobutanoate (R00654, EC 4.4.1.11). Catalysed by methionine-gamma-lyase: FRF71_05530.
- L-Methionine <=> L-Methionine S-oxide. L-Methionine + Thioredoxin disulfide + H2O <=> L-Methionine S-oxide + Thioredoxin (R02025, EC 1.8.4.14). Catalysed by L-methionine (R)-S-oxide reductase: FRF71_06215.
- Cob(I)yrinate a,c diamide <=> Adenosyl cobyrinate a,c diamide. Cob(I)yrinate a,c diamide + ATP <=> Adenosyl cobyrinate a,c diamide + Triphosphate (R05220, EC 2.5.1.17). Catalysed by cob(I)alamin adenosyltransferase: FRF71_08065.
- Phytyl diphosphate <=> Geranylgeranyl diphosphate. Geranylgeranyl diphosphate + 3 H+ + 3 NADPH <=> Phytyl diphosphate + 3 NADP+ (R02063, EC 1.3.1.83). Catalysed by geranylgeranyl diphosphate/geranylgeranyl-bacteriochlorophyllide a reductase: FRF71_09195.
- Hypoxanthine <=> Adenine. Adenine + H2O <=> Hypoxanthine + Ammonia (R01244, EC 3.5.4.2). Catalysed by adenine deaminase: FRF71_12165.
- all-trans-Neurosporene <=> Chloroxanthin. all-trans-Neurosporene + H2O <=> Chloroxanthin (R07532, EC 4.2.1.131). Catalysed by carotenoid 1,2-hydratase: FRF71_09125.
- Chloroxanthin <=> 3,4-Dihydrospheroidene. Chloroxanthin + S-Adenosyl-L-methionine <=> 3,4-Dihydrospheroidene + S-Adenosyl-L-homocysteine (R07533, EC 2.1.1.210). Catalysed by demethylspheroidene O-methyltransferase: FRF71_09135.
- Chloroxanthin <=> Demethylspheroidene (R07534, EC 1.3.99.27). Catalysed by 1-hydroxycarotenoid 3,4-desaturase: crtI.
- Demethylspheroidene <=> Spheroidene. Demethylspheroidene + S-Adenosyl-L-methionine <=> Spheroidene + S-Adenosyl-L-homocysteine (R07535, EC 2.1.1.210). Catalysed by demethylspheroidene O-methyltransferase: FRF71_09135.
- Spheroidene <=> Hydroxyspheroidene. Spheroidene + H2O <=> Hydroxyspheroidene (R07536, EC 4.2.1.131). Catalysed by carotenoid 1,2-hydratase: FRF71_09125.
- Spheroidenone <=> Hydroxyspheroidenone. Spheroidenone + H2O <=> Hydroxyspheroidenone (R07539, EC 4.2.1.131). Catalysed by carotenoid 1,2-hydratase: FRF71_09125.
- Dimethylallyl diphosphate <=> tRNA containing 6-isopentenyladenosine. Dimethylallyl diphosphate + tRNA adenine <=> Diphosphate + tRNA containing 6-isopentenyladenosine (R01122, EC 2.5.1.75). Catalysed by tRNA dimethylallyltransferase: miaA (FRF71_14220).
- 3-Methyl-2-oxobutanoic acid <=> L-Valine. L-Valine + H2O + NAD+ <=> 3-Methyl-2-oxobutanoic acid + Ammonia + NADH + H+ (R01434, EC 1.4.1.9). Catalysed by leucine dehydrogenase: FRF71_11725.
- 3-Methyl-2-oxobutanoic acid <=> [Dihydrolipoyllysine-residue (2-methylpropanoyl)transferase] S-(2-methylpropanoyl)dihydrolipoyllysine. 3-Methyl-2-oxobutanoic acid + Enzyme N6-(lipoyl)lysine <=> [Dihydrolipoyllysine-residue (2-methylpropanoyl)transferase] S-(2-methylpropanoyl)dihydrolipoyllysine + CO2 (R01701, EC 1.2.4.4). Catalysed by 2-oxoisovalerate dehydrogenase E1 component subunit alpha: FRF71_12505; 2-oxoisovalerate dehydrogenase E1 component subunit beta: FRF71_12510.
- 2-Oxobutanoate <=> 2-(alpha-Hydroxypropyl)thiamine diphosphate. 2-Oxobutanoate + Thiamin diphosphate <=> 2-(alpha-Hydroxypropyl)thiamine diphosphate + CO2 (R10996, EC 1.2.4.4). Catalysed by 2-oxoisovalerate dehydrogenase E1 component subunit alpha: FRF71_12505; 2-oxoisovalerate dehydrogenase E1 component subunit beta: FRF71_12510.
- 2-(alpha-Hydroxypropyl)thiamine diphosphate <=> Enzyme N6-(S-propyldihydrolipoyl)lysine. 2-(alpha-Hydroxypropyl)thiamine diphosphate + Enzyme N6-(lipoyl)lysine <=> Enzyme N6-(S-propyldihydrolipoyl)lysine + Thiamin diphosphate (R10997, EC 1.2.4.4). Catalysed by 2-oxoisovalerate dehydrogenase E1 component subunit alpha: FRF71_12505; 2-oxoisovalerate dehydrogenase E1 component subunit beta: FRF71_12510.
- (S)-3-Methyl-2-oxopentanoic acid <=> L-Isoleucine. L-Isoleucine + NAD+ + H2O <=> (S)-3-Methyl-2-oxopentanoic acid + Ammonia + NADH + H+ (R02196, EC 1.4.1.9). Catalysed by leucine dehydrogenase: FRF71_11725.
- (S)-3-Methyl-2-oxopentanoic acid <=> [Dihydrolipoyllysine-residue (2-methylpropanoyl)transferase] S-(2-methylbutanoyl)dihydrolipoyllysine. (S)-3-Methyl-2-oxopentanoic acid + Enzyme N6-(lipoyl)lysine <=> [Dihydrolipoyllysine-residue (2-methylpropanoyl)transferase] S-(2-methylbutanoyl)dihydrolipoyllysine + CO2 (R04225, EC 1.2.4.4). Catalysed by 2-oxoisovalerate dehydrogenase E1 component subunit alpha: FRF71_12505; 2-oxoisovalerate dehydrogenase E1 component subunit beta: FRF71_12510.
- (S)-2-Methylbutanoyl-CoA <=> [Dihydrolipoyllysine-residue (2-methylpropanoyl)transferase] S-(2-methylbutanoyl)dihydrolipoyllysine. (S)-2-Methylbutanoyl-CoA + Enzyme N6-(dihydrolipoyl)lysine <=> CoA + [Dihydrolipoyllysine-residue (2-methylpropanoyl)transferase] S-(2-methylbutanoyl)dihydrolipoyllysine (R03174, EC 2.3.1.168). Catalysed by 2-oxoisovalerate dehydrogenase E2 component (dihydrolipoyl transacylase): FRF71_12515.
- D-Fructose <=> D-Fructose 6-phosphate. ATP + D-Fructose <=> ADP + D-Fructose 6-phosphate (R00760, EC 2.7.1.4). Catalysed by fructokinase: FRF71_03505.
- D-Fructose 1-phosphate <=> Glycerone phosphate. D-Fructose 1-phosphate <=> Glycerone phosphate + D-Glyceraldehyde (R02568, EC 4.1.2.13). Catalysed by fructose-bisphosphate aldolase, class I: FRF71_12575.
- D-Mannose <=> D-Mannose 6-phosphate. Protein N(pi)-phospho-L-histidine + D-Mannose <=> Protein histidine + D-Mannose 6-phosphate (R02630, EC 2.7.1.191). Catalysed by mannose PTS system EIIA component: FRF71_14830.
- beta-D-Glucose <=> beta-D-Glucose 6-phosphate. ATP + beta-D-Glucose <=> ADP + beta-D-Glucose 6-phosphate (R01600, EC 2.7.1.2). Catalysed by glucokinase: glk.
- CTP <=> CMP. CTP + H2O <=> CMP + Diphosphate (R00515, EC 3.6.1.9, 3.6.1.-). Catalysed by nucleoside triphosphate diphosphatase: mazG; nucleoside triphosphate pyrophosphatase: FRF71_06115, maf (FRF71_11255).
- CMP <=> Cytidine. CMP + H2O <=> Cytidine + Orthophosphate (R00511, EC 3.1.3.5). Catalysed by 5'-nucleotidase: FRF71_07430; 5'/3'-nucleotidase: surE.
- Cytidine <=> Uridine. Cytidine + H2O <=> Uridine + Ammonia (R01878, EC 3.5.4.5). Catalysed by cytidine deaminase: FRF71_03680.
- CDP <=> CMP. ATP + CMP <=> ADP + CDP (R00512, EC 2.7.4.25). Catalysed by CMP/dCMP kinase: FRF71_10330.
- dCTP <=> dUTP. dCTP + H2O <=> dUTP + Ammonia (R02325, EC 3.5.4.13). Catalysed by dCTP deaminase: FRF71_07690.
- dUDP <=> dUMP. ATP + dUMP <=> ADP + dUDP (R02098, EC 2.7.4.9). Catalysed by dTMP kinase: tmk.
- D-Lysine <=> 6-Amino-2-oxohexanoate. D-Lysine + 2-Oxo acid <=> 6-Amino-2-oxohexanoate + D-Amino acid (R02851, EC 2.6.1.21). Catalysed by D-alanine transaminase: FRF71_12350.
- L-Serine <=> 5,10-Methylenetetrahydromethanopterin. L-Serine + 5,6,7,8-Tetrahydromethanopterin <=> 5,10-Methylenetetrahydromethanopterin + Glycine + H2O (R09099, EC 2.1.2.1). Catalysed by glycine hydroxymethyltransferase: FRF71_14095.
- N-Acetyl-D-glucosamine <=> N-Acetyl-alpha-D-glucosamine 1-phosphate. N-Acetyl-D-glucosamine + ATP <=> N-Acetyl-alpha-D-glucosamine 1-phosphate + ADP (R08968, EC 2.7.1.162, 2.7.1.-). Catalysed by N-acetylmuramate 1-kinase: FRF71_11580.
- Chitobiose <=> N-Acetyl-D-glucosamine. Chitobiose + H2O <=> 2 N-Acetyl-D-glucosamine (R00022, EC 3.2.1.52). Catalysed by beta-N-acetylhexosaminidase: nagZ (FRF71_01580).
- Uroporphyrinogen I <=> Coproporphyrinogen I. Uroporphyrinogen I <=> Coproporphyrinogen I + 4 CO2 (R04972, EC 4.1.1.37). Catalysed by uroporphyrinogen decarboxylase: FRF71_06125.
- Protoporphyrin <=> Magnesium protoporphyrin. ATP + Protoporphyrin + Magnesium cation + H2O <=> ADP + Orthophosphate + Magnesium protoporphyrin + 2 H+ (R03877, EC 6.6.1.1). Catalysed by magnesium chelatase subunit H: FRF71_09235; magnesium chelatase subunit D: FRF71_09110; magnesium chelatase subunit I: FRF71_09105.
- Magnesium protoporphyrin <=> Magnesium protoporphyrin monomethyl ester. S-Adenosyl-L-methionine + Magnesium protoporphyrin <=> S-Adenosyl-L-homocysteine + Magnesium protoporphyrin monomethyl ester (R04237, EC 2.1.1.11). Catalysed by magnesium-protoporphyrin O-methyltransferase: FRF71_09245.
- Links NADPH + Magnesium protoporphyrin monomethyl ester and NADP+ + Divinylprotochlorophyllide. Magnesium protoporphyrin monomethyl ester + 3 NADPH + 3 H+ + 3 Oxygen <=> Divinylprotochlorophyllide + 3 NADP+ + 5 H2O (R10068, EC 1.14.13.81). Catalysed by magnesium-protoporphyrin IX monomethyl ester (oxidative) cyclase: acsF (FRF71_09275).
- Chlorophyllide <=> Chlorophyll a. Chlorophyllide + Phytyl diphosphate <=> Chlorophyll a + Diphosphate (R06284, EC 2.5.1.62). Catalysed by chlorophyll/bacteriochlorophyll a synthase: chlG (FRF71_09205).
- Protochlorophyllide <=> Chlorophyllide. Chlorophyllide + Oxidized ferredoxin + 2 ADP + 2 Orthophosphate <=> Protochlorophyllide + Reduced ferredoxin + 2 ATP + 2 H2O (R06282, EC 1.3.7.7). Catalysed by light-independent protochlorophyllide reductase subunit L: FRF71_09240; light-independent protochlorophyllide reductase subunit N: FRF71_09225; light-independent protochlorophyllide reductase subunit B: FRF71_09230.
- Divinylprotochlorophyllide <=> Protochlorophyllide. Divinylprotochlorophyllide + NADPH + H+ <=> Protochlorophyllide + NADP+ (R06896, EC 1.3.1.75). Catalysed by divinyl chlorophyllide a 8-vinyl-reductase: FRF71_11475.
- Heme <=> Heme O. Heme + H2O + trans,trans-Farnesyl diphosphate <=> Heme O + Diphosphate (R07411, EC 2.5.1.141). Catalysed by heme o synthase: FRF71_02450.
- Heme O <=> Heme A. Heme O + H2O + 2 Acceptor <=> Heme A + 2 Reduced acceptor (R07412, EC 1.17.99.9). Catalysed by heme a synthase: FRF71_05980.
- L-Proline <=> Hydroxyproline. L-Proline + 2-Oxoglutarate + Oxygen <=> Hydroxyproline + Succinate + CO2 (R01252, EC 1.14.11.2). Catalysed by prolyl 4-hydroxylase: FRF71_12190.
- Hydroxyproline <=> L-1-Pyrroline-3-hydroxy-5-carboxylate. Hydroxyproline + NAD+ <=> L-1-Pyrroline-3-hydroxy-5-carboxylate + NADH + H+ (R03291, EC 1.5.1.2). Catalysed by pyrroline-5-carboxylate reductase: proC.
- Hydroxyproline <=> L-1-Pyrroline-3-hydroxy-5-carboxylate. Hydroxyproline + NADP+ <=> L-1-Pyrroline-3-hydroxy-5-carboxylate + NADPH + H+ (R03293, EC 1.5.1.2). Catalysed by pyrroline-5-carboxylate reductase: proC.
- UMP <=> UTP. UTP + H2O <=> UMP + Diphosphate (R00662, EC 3.6.1.9, 3.6.1.-). Catalysed by nucleoside triphosphate diphosphatase: mazG; nucleoside triphosphate pyrophosphatase: FRF71_06115, maf.
- UMP <=> Uridine. UMP + H2O <=> Uridine + Orthophosphate (R00963, EC 3.1.3.5). Catalysed by 5'-nucleotidase: FRF71_07430; 5'/3'-nucleotidase: surE.
- Thiamin diphosphate <=> Thiamin triphosphate. Thiamin diphosphate + ADP <=> Thiamin triphosphate + AMP (R11319, EC 2.7.4.3). Catalysed by adenylate kinase: FRF71_15115.
- Inositol 1-phosphate <=> myo-Inositol. Inositol 1-phosphate + H2O <=> myo-Inositol + Orthophosphate (R01185, EC 3.1.3.25). Catalysed by myo-inositol-1(or 4)-monophosphatase: FRF71_06685, FRF71_11970.
- Menaquinone <=> Menaquinol. Menaquinone + H+ + NADH <=> Menaquinol + NAD+ (R02964, EC 1.6.5.2). Catalysed by NAD(P)H dehydrogenase (quinone): wrbA (FRF71_00520).
- 2-Polyprenyl-6-methoxyphenol <=> 2-Polyprenyl-6-methoxy-1,4-benzoquinone. 2-Polyprenyl-6-methoxyphenol + Oxygen <=> 2-Polyprenyl-6-methoxy-1,4-benzoquinone + H2O (R08773, EC 1.14.13.-). Catalysed by 2-octaprenyl-6-methoxyphenol hydroxylase: FRF71_02735.
- 2-Polyprenyl-6-methoxy-1,4-benzoquinone <=> 2-Polyprenyl-3-methyl-6-methoxy-1,4-benzoquinone. 2-Polyprenyl-6-methoxy-1,4-benzoquinone + S-Adenosyl-L-methionine <=> 2-Polyprenyl-3-methyl-6-methoxy-1,4-benzoquinone + S-Adenosyl-L-homocysteine (R08774). Catalysed by demethylmenaquinone methyltransferase / 2-methoxy-6-polyprenyl-1,4-benzoquinol methylase: FRF71_03890.
- 2-Polyprenyl-3-methyl-6-methoxy-1,4-benzoquinone <=> 2-Polyprenyl-3-methyl-5-hydroxy-6-methoxy-1,4-benzoquinone. 2-Polyprenyl-3-methyl-6-methoxy-1,4-benzoquinone + Reduced acceptor + Oxygen <=> 2-Polyprenyl-3-methyl-5-hydroxy-6-methoxy-1,4-benzoquinone + Acceptor + H2O (R08775, EC 1.14.13.-). Catalysed by 3-demethoxyubiquinol 3-hydroxylase: FRF71_06395.
- meso-2,6-Diaminoheptanedioate <=> UDP-N-acetylmuramoyl-L-alanyl-gamma-D-glutamyl-meso-2,6-diaminopimelate. ATP + UDP-N-acetylmuramoyl-L-alanyl-D-glutamate + meso-2,6-Diaminoheptanedioate <=> ADP + Orthophosphate + UDP-N-acetylmuramoyl-L-alanyl-gamma-D-glutamyl-meso-2,6-diaminopimelate (R02788, EC 6.3.2.13). Catalysed by UDP-N-acetylmuramoyl-L-alanyl-D-glutamate--2,6-diaminopimelate ligase: FRF71_01380.
- UDP-N-acetylmuramoyl-L-alanyl-gamma-D-glutamyl-meso-2,6-diaminopimelate <=> UDP-N-acetylmuramoyl-L-alanyl-D-glutamyl-6-carboxy-L-lysyl-D-alanyl-D-alanine. ATP + UDP-N-acetylmuramoyl-L-alanyl-gamma-D-glutamyl-meso-2,6-diaminopimelate + D-Alanyl-D-alanine <=> ADP + Orthophosphate + UDP-N-acetylmuramoyl-L-alanyl-D-glutamyl-6-carboxy-L-lysyl-D-alanyl-D-alanine (R04617, EC 6.3.2.10). Catalysed by UDP-N-acetylmuramoyl-tripeptide--D-alanyl-D-alanine ligase: murF (FRF71_01375).
- UDP-N-acetylmuramoyl-L-alanyl-D-glutamyl-6-carboxy-L-lysyl-D-alanyl-D-alanine <=> Undecaprenyl-diphospho-N-acetylmuramoyl-L-alanyl-D-glutamyl-meso-2,6-diaminopimeloyl-D-alanyl-D-alanine. UDP-N-acetylmuramoyl-L-alanyl-D-glutamyl-6-carboxy-L-lysyl-D-alanyl-D-alanine + di-trans,poly-cis-Undecaprenyl phosphate <=> UMP + Undecaprenyl-diphospho-N-acetylmuramoyl-L-alanyl-D-glutamyl-meso-2,6-diaminopimeloyl-D-alanyl-D-alanine (R05630, EC 2.7.8.13). Catalysed by phospho-N-acetylmuramoyl-pentapeptide-transferase: FRF71_01370.
- Undecaprenyl-diphospho-N-acetylmuramoyl-L-alanyl-D-glutamyl-meso-2,6-diaminopimeloyl-D-alanyl-D-alanine <=> Undecaprenyl-diphospho-N-acetylmuramoyl-(N-acetylglucosamine)-L-alanyl-D-glutamyl-meso-2,6-diaminopimeloyl-D-alanyl-D-alanine. Undecaprenyl-diphospho-N-acetylmuramoyl-L-alanyl-D-glutamyl-meso-2,6-diaminopimeloyl-D-alanyl-D-alanine + UDP-N-acetyl-alpha-D-glucosamine <=> Undecaprenyl-diphospho-N-acetylmuramoyl-(N-acetylglucosamine)-L-alanyl-D-glutamyl-meso-2,6-diaminopimeloyl-D-alanyl-D-alanine + UDP (R05032, EC 2.4.1.227). Catalysed by UDP-N-acetylglucosamine--N-acetylmuramyl-(pentapeptide) pyrophosphoryl-undecaprenol N-acetylglucosamine transferase: murG (FRF71_01355).
- UDP-glucose <=> D-Glucose 1-phosphate. UDP-glucose + H2O <=> UMP + D-Glucose 1-phosphate (R00287, EC 3.6.1.9). Catalysed by nucleoside triphosphate diphosphatase: mazG.
- Sucrose <=> D-Glucose + D-Fructose. Sucrose + H2O <=> D-Fructose + D-Glucose (R00801, EC 3.2.1.20). Catalysed by alpha-glucosidase: FRF71_08615, FRF71_08620.
- D-Glucose <=> Sucrose. D-Glucose + Levan <=> Sucrose + Levan (R05140, EC 2.4.1.10). Catalysed by levansucrase: FRF71_03510.
- Cellobiose <=> D-Glucose. Cellobiose + H2O <=> 2 D-Glucose (R00306, EC 3.2.1.21). Catalysed by beta-glucosidase: FRF71_02020.
- Cellodextrin <=> Cellobiose. Cellodextrin + (n-2) H2O <=> (n-2) D-Glucose + Cellobiose (R02887, EC 3.2.1.21). Catalysed by beta-glucosidase: FRF71_02020.
- beta-D-Glucoside <=> D-Glucose. beta-D-Glucoside + H2O <=> D-Glucose + ROH (R03527, EC 3.2.1.21). Catalysed by beta-glucosidase: FRF71_02020.
- D-Glucuronolactone <=> D-Glucarate. D-Glucuronolactone + NAD+ + 2 H2O <=> D-Glucarate + NADH + H+ (R02957, EC 1.2.1.3). Catalysed by aldehyde dehydrogenase (NAD+): FRF71_01515.
- O-Succinyl-L-homoserine <=> L-Homocysteine. O-Succinyl-L-homoserine + Hydrogen sulfide <=> L-Homocysteine + Succinate (R01288, EC 2.5.1.-). Catalysed by O-succinylhomoserine sulfhydrylase: FRF71_01000.
- Indole-3-acetaldehyde <=> Indole-3-acetate. Indole-3-acetaldehyde + NAD+ + H2O <=> Indole-3-acetate + NADH + H+ (R02678, EC 1.2.1.3). Catalysed by aldehyde dehydrogenase (NAD+): FRF71_01515.
- (Indol-3-yl)acetamide <=> Indole-3-acetate. (Indol-3-yl)acetamide + H2O <=> Indole-3-acetate + Ammonia (R03096, EC 3.5.1.4). Catalysed by amidase: FRF71_08865.
- 3,4-Dihydroxyphenylacetaldehyde <=> 3,4-Dihydroxyphenylacetate. 3,4-Dihydroxyphenylacetaldehyde + NAD+ + H2O <=> 3,4-Dihydroxyphenylacetate + NADH + H+ (R03300, EC 1.2.1.39). Catalysed by phenylacetaldehyde dehydrogenase: FRF71_11015.
- 3-Hydroxyanthranilate <=> Cinnavalininate. 2 3-Hydroxyanthranilate + 4 Oxygen <=> Cinnavalininate + 2 Superoxide + 2 Hydrogen peroxide + 2 H+ (R02670, EC 1.11.1.21). Catalysed by catalase-peroxidase: katG.
- Nicotinate D-ribonucleotide <=> Deamino-NAD+. Deamino-NAD+ + H2O <=> AMP + Nicotinate D-ribonucleotide (R03004, EC 3.6.1.22, 3.6.1.9). Catalysed by NAD+ diphosphatase: nudC (FRF71_02225); nucleoside triphosphate diphosphatase: mazG.
- Nicotinate D-ribonucleotide <=> Nicotinate D-ribonucleoside. Nicotinate D-ribonucleotide + H2O <=> Nicotinate D-ribonucleoside + Orthophosphate (R03346, EC 3.1.3.5). Catalysed by 5'-nucleotidase: FRF71_07430; 5'/3'-nucleotidase: surE.
- NAD+ <=> NADP+. ATP + NAD+ <=> ADP + NADP+ (R00104, EC 2.7.1.23). Catalysed by NAD+ kinase: FRF71_12455.
- NAD+ <=> NADP+. NADPH + NAD+ <=> NADP+ + NADH (R00112, EC 1.6.1.1). Catalysed by NAD(P) transhydrogenase: FRF71_10130.
- NAD+ <=> Nicotinamide. NAD+ + Histone N6-acetyl-L-lysine + H2O <=> Nicotinamide + Histone-L-lysine + O-Acetyl-ADP-ribose + H+ (R10633, EC 2.3.1.286). Catalysed by NAD-dependent protein deacetylase/lipoamidase: FRF71_03825.
- NAD+ <=> Nicotinamide. NAD+ + Protein N6-acetyl-L-lysine + H2O <=> Nicotinamide + Protein lysine + O-Acetyl-ADP-ribose + H+ (R10634, EC 2.3.1.286). Catalysed by NAD-dependent protein deacetylase/lipoamidase: FRF71_03825.
- NAD+ <=> NADP+. NADPH + NAD+ + H+ <=> NADP+ + NADH + H+ (R13176, EC 7.1.1.1). Catalysed by proton-translocating NAD(P)+ transhydrogenase subunit alpha: FRF71_14695, FRF71_14705; proton-translocating NAD(P)+ transhydrogenase subunit beta: FRF71_14690.
- dGDP <=> dGTP. dGTP + Pyruvate <=> dGDP + Phosphoenolpyruvate (R01858, EC 2.7.1.40). Catalysed by pyruvate kinase: pyk.
- dGDP <=> dGMP. ATP + dGMP <=> ADP + dGDP (R02090, EC 2.7.4.8). Catalysed by guanylate kinase: FRF71_05625.
- dCDP <=> dCMP. ATP + dCMP <=> ADP + dCDP (R01665, EC 2.7.4.25). Catalysed by CMP/dCMP kinase: FRF71_10330.
- 4-Methyl-2-oxopentanoate <=> L-Leucine. L-Leucine + H2O + NAD+ <=> 4-Methyl-2-oxopentanoate + Ammonia + NADH + H+ (R01088, EC 1.4.1.9). Catalysed by leucine dehydrogenase: FRF71_11725.
- Links Enzyme N6-(lipoyl)lysine + 4-Methyl-2-oxopentanoate and [Dihydrolipoyllysine-residue (2-methylpropanoyl)transferase] S-(3-methylbutanoyl)dihydrolipoyllysine. 4-Methyl-2-oxopentanoate + Enzyme N6-(lipoyl)lysine <=> [Dihydrolipoyllysine-residue (2-methylpropanoyl)transferase] S-(3-methylbutanoyl)dihydrolipoyllysine + CO2 (R01702, EC 1.2.4.4). Catalysed by 2-oxoisovalerate dehydrogenase E1 component subunit alpha: FRF71_12505; 2-oxoisovalerate dehydrogenase E1 component subunit beta: FRF71_12510.
- L-Alanine <=> Pyruvate. L-Alanine + NAD+ + H2O <=> Pyruvate + Ammonia + NADH + H+ (R00396, EC 1.4.1.1). Catalysed by alanine dehydrogenase: ald (FRF71_04465).
- L-Alanine <=> D-Alanine (R00401, EC 5.1.1.1). Catalysed by alanine racemase: alr (FRF71_13615).
- Formate <=> CO2. Formate + NAD+ <=> H+ + CO2 + NADH (R00519, EC 1.17.1.9). Catalysed by formate dehydrogenase major subunit: FRF71_13410; formate dehydrogenase iron-sulfur subunit: FRF71_13420; formate dehydrogenase subunit delta: FRF71_13405; formate dehydrogenase subunit gamma: FRF71_13425.
- 4-Guanidinobutanamide <=> 4-Guanidinobutanoate. 4-Guanidinobutanamide + H2O <=> 4-Guanidinobutanoate + Ammonia (R03180, EC 3.5.1.4). Catalysed by amidase: FRF71_08865.
- D-Arginine <=> 5-Guanidino-2-oxopentanoate. D-Arginine + 2-Oxo acid <=> 5-Guanidino-2-oxopentanoate + D-Amino acid (R02924, EC 2.6.1.21). Catalysed by D-alanine transaminase: FRF71_12350.
- Indole <=> L-Tryptophan. L-Serine + Indole <=> L-Tryptophan + H2O (R00674, EC 4.2.1.20). Catalysed by tryptophan synthase alpha chain: FRF71_00120; tryptophan synthase beta chain: trpB.
- Pyridoxal phosphate <=> Pyridoxamine phosphate. Pyridoxamine phosphate + H2O + Oxygen <=> Pyridoxal phosphate + Ammonia + Hydrogen peroxide (R00277, EC 1.4.3.5). Catalysed by pyridoxamine 5'-phosphate oxidase: pdxH, FRF71_12205.
- D-Glucono-1,5-lactone <=> beta-D-Glucose. beta-D-Glucose + NAD+ <=> D-Glucono-1,5-lactone + NADH + H+ (R01520, EC 1.1.1.47). Catalysed by glucose 1-dehydrogenase: FRF71_07035.
- D-Glucono-1,5-lactone <=> beta-D-Glucose. beta-D-Glucose + NADP+ <=> D-Glucono-1,5-lactone + NADPH + H+ (R01521, EC 1.1.1.47). Catalysed by glucose 1-dehydrogenase: FRF71_07035.
- O-Phospho-L-serine <=> L-Cysteine. O-Phospho-L-serine + Hydrogen sulfide <=> L-Cysteine + Orthophosphate (R07274, EC 2.5.1.47). Catalysed by cysteine synthase: FRF71_01415, cysK.
- Tryptamine <=> Indole-3-acetaldehyde. Tryptamine + H2O + Oxygen <=> Indole-3-acetaldehyde + Ammonia + Hydrogen peroxide (R02173, EC 1.4.3.4). Catalysed by monoamine oxidase: FRF71_10985.
- Androstenedione <=> Androsta-1,4-diene-3,17-dione. Androstenedione + Acceptor <=> Androsta-1,4-diene-3,17-dione + Reduced acceptor (R09884, EC 1.3.99.4). Catalysed by 3-oxosteroid 1-dehydrogenase: FRF71_13305.
- 3-[(3aS,4S,7aS)-7a-Methyl-1,5-dioxo-octahydro-1H-inden-4-yl]propanoate <=> 3-[(3aS,4S,7aS)-7a-Methyl-1,5-dioxo-octahydro-1H-inden-4-yl]propanoyl-CoA. ATP + 3-[(3aS,4S,7aS)-7a-Methyl-1,5-dioxo-octahydro-1H-inden-4-yl]propanoate + CoA <=> AMP + Diphosphate + 3-[(3aS,4S,7aS)-7a-Methyl-1,5-dioxo-octahydro-1H-inden-4-yl]propanoyl-CoA (R10769, EC 6.2.1.41). Catalysed by HIP---CoA ligase: FRF71_13155, FRF71_13260.
- Thymidine <=> dTMP. ATP + Thymidine <=> ADP + dTMP (R01567, EC 2.7.1.21). Catalysed by thymidine kinase: FRF71_09945.
- dTTP <=> dTMP. dTTP + H2O <=> dTMP + Diphosphate (R11323, EC 3.6.1.9, 3.6.1.-). Catalysed by nucleoside triphosphate diphosphatase: mazG; nucleoside triphosphate pyrophosphatase: FRF71_06115, maf.
- Thymidine <=> dTMP. dTMP + H2O <=> Thymidine + Orthophosphate (R01569, EC 3.1.3.5). Catalysed by 5'-nucleotidase: FRF71_07430; 5'/3'-nucleotidase: surE.
- Pimeloyl-CoA <=> 6-Carboxyhex-2-enoyl-CoA. Pimeloyl-CoA + NAD+ <=> 6-Carboxyhex-2-enoyl-CoA + NADH + H+ (R05311, EC 1.3.1.62). Catalysed by pimeloyl-CoA dehydrogenase large subunit: FRF71_02640; pimeloyl-CoA dehydrogenase small subunit: FRF71_02645.
- 3-Hydroxypimeloyl-CoA <=> 3-Oxopimeloyl-CoA. 3-Hydroxypimeloyl-CoA + NAD+ <=> 3-Oxopimeloyl-CoA + NADH + H+ (R05305, EC 1.1.1.35). Catalysed by 3-hydroxyacyl-CoA dehydrogenase: FRF71_09590, FRF71_13265.
- 3-Oxopimeloyl-CoA <=> Glutaryl-CoA. 3-Oxopimeloyl-CoA + CoA <=> Glutaryl-CoA + Acetyl-CoA (R05586, EC 2.3.1.16). Catalysed by acetyl-CoA acyltransferase: FRF71_01700, FRF71_07240, FRF71_13355.
- Biotin <=> Biotinyl-5'-AMP. ATP + Biotin <=> Diphosphate + Biotinyl-5'-AMP (R01074, EC 6.3.4.15). Catalysed by BirA family transcriptional regulator, biotin operon repressor / biotin---[acetyl-CoA-carboxylase] ligase: FRF71_12925.
- Biotinyl-5'-AMP <=> Holo-[carboxylase]. Biotinyl-5'-AMP + Apo-[carboxylase] <=> AMP + Holo-[carboxylase] (R05145, EC 6.3.4.15). Catalysed by BirA family transcriptional regulator, biotin operon repressor / biotin---[acetyl-CoA-carboxylase] ligase: FRF71_12925.
- HCO3- <=> CO2. HCO3- + H+ <=> CO2 + H2O (R10092, EC 4.2.1.1). Catalysed by carbonic anhydrase: FRF71_13460.
- Maltose <=> D-Glucose. Maltose + H2O <=> 2 D-Glucose (R00028, EC 3.2.1.20). Catalysed by alpha-glucosidase: FRF71_08615, FRF71_08620.
- Tetrahydrobiopterin <=> 4a-Hydroxytetrahydrobiopterin. L-Phenylalanine + Tetrahydrobiopterin + Oxygen <=> L-Tyrosine + 4a-Hydroxytetrahydrobiopterin (R07211, EC 1.14.16.1). Catalysed by phenylalanine-4-hydroxylase: FRF71_04635.
- 4a-Hydroxytetrahydrobiopterin <=> Dihydrobiopterin. 4a-Hydroxytetrahydrobiopterin <=> Dihydrobiopterin + H2O (R04734, EC 4.2.1.96). Catalysed by 4a-hydroxytetrahydrobiopterin dehydratase: FRF71_01450.
- Tetrahydrobiopterin <=> 7,8-Dihydrobiopterin. Tetrahydrobiopterin + NADP+ <=> 7,8-Dihydrobiopterin + NADPH + H+ (R11765, EC 1.5.1.3). Catalysed by dihydrofolate reductase: FRF71_06730.
- Naringenin <=> Naringenin 7-O-beta-D-glucoside. Naringenin 7-O-beta-D-glucoside + H2O <=> Naringenin + beta-D-Glucose (R13081, EC 3.2.1.21). Catalysed by beta-glucosidase: FRF71_02020.
- Tyramine <=> 4-Hydroxyphenylacetaldehyde. Tyramine + H2O + Oxygen <=> 4-Hydroxyphenylacetaldehyde + Ammonia + Hydrogen peroxide (R02382, EC 1.4.3.4). Catalysed by monoamine oxidase: FRF71_10985.
- 1-Hydroxy-1,2-dihydrolycopene <=> 3,4-Dihydroanhydrorhodovibrin. 1-Hydroxy-1,2-dihydrolycopene + S-Adenosyl-L-methionine <=> 3,4-Dihydroanhydrorhodovibrin + S-Adenosyl-L-homocysteine (R07527, EC 2.1.1.210). Catalysed by demethylspheroidene O-methyltransferase: FRF71_09135.
- 3,4-Dihydroanhydrorhodovibrin <=> 3',4'-Dihydrorhodovibrin. 3,4-Dihydroanhydrorhodovibrin + H2O <=> 3',4'-Dihydrorhodovibrin (R07528, EC 4.2.1.131). Catalysed by carotenoid 1,2-hydratase: FRF71_09125.
- 3',4'-Dihydrorhodovibrin <=> 3,4,3',4'-Tetrahydrospirilloxanthin. 3',4'-Dihydrorhodovibrin + S-Adenosyl-L-methionine <=> 3,4,3',4'-Tetrahydrospirilloxanthin + S-Adenosyl-L-homocysteine (R07529, EC 2.1.1.210). Catalysed by demethylspheroidene O-methyltransferase: FRF71_09135.
- (S)-4-Hydroxymandelonitrile <=> Dhurrin. Dhurrin + H2O <=> (S)-4-Hydroxymandelonitrile + beta-D-Glucose (R10035, EC 3.2.1.21). Catalysed by beta-glucosidase: FRF71_02020.
- 3-Dehydrosphinganine <=> Oxidized ceramide. 3-Dehydrosphinganine + Acyl-CoA <=> Oxidized ceramide + CoA (R13552, EC 2.3.1.-). Catalysed by bacterial ceramide synthase: FRF71_04180.
- S-(Hydroxymethyl)glutathione <=> S-Formylglutathione. S-(Hydroxymethyl)glutathione + NAD+ <=> S-Formylglutathione + NADH + H+ (R06983, EC 1.1.1.284). Catalysed by S-(hydroxymethyl)glutathione dehydrogenase / alcohol dehydrogenase: FRF71_05665, FRF71_13440.
- S-Formylglutathione <=> Formate. S-Formylglutathione + H2O <=> Formate + Glutathione (R00527, EC 3.1.2.12). Catalysed by S-formylglutathione hydrolase: fghA (FRF71_13430).
- Methyl acetate <=> Acetate. Methyl acetate + H2O <=> Acetate + Methanol (R10705, EC 3.1.1.114). Catalysed by methyl acetate hydrolase: FRF71_07390.
- Molybdoenzyme molybdenum cofactor <=> Guanylyl molybdenum cofactor. Molybdoenzyme molybdenum cofactor + GTP <=> Guanylyl molybdenum cofactor + Diphosphate (R11581, EC 2.7.7.77). Catalysed by molybdenum cofactor guanylyltransferase: FRF71_13415.
- Molybdoenzyme molybdenum cofactor <=> Cytidylyl molybdenum cofactor. Molybdoenzyme molybdenum cofactor + CTP <=> Cytidylyl molybdenum cofactor + Diphosphate (R11582, EC 2.7.7.76). Catalysed by molybdenum cofactor cytidylyltransferase: FRF71_05190.

Name of this pathway: Metabolic pathways - Novosphingobium ginsenosidimutans
KEGG pathway ngf01100
